One subsystem of iJL208 with inactive CHTNDAe (jclachance/iJL208), a genome-scale metabolic model of an organism or community that the file does not name: 11 reactions and 13 genes.

- H2O + Sucrose 6-phosphate → D-Fructose + D-Glucose 6-phosphate in the cytosol. Beta-fructofuranosidase (EC 3.2.1.26), encoded by Mfl515 or Mfl526.
- ATP + D-Fructose → ADP + D-Fructose 6-phosphate + H+ in the cytosol. hexokinase (D-fructose:ATP) (EC 2.7.1.1, 2.7.1.4), encoded by Mfl514.
- Chitin monomer C8H13NO5 + 3 H2O → 3 Acetate + Chitosan C6H11NO4 + 3 H+ in the extracellular space. CHTDNAe, encoded by Mfl558. Closed in the default model.
- Chitosan C6H11NO4 + 2 H2O ⇌ 3 D-Glucosamine in the extracellular space. CHTONASEe, encoded by Mfl347 or Mfl446.
- 6,7-Dihydropteridine + 3 H+ + NADPH → NADP+ + 5,6,7,8-tetrahydropteridine in the cytosol. Putative dihydropteridine reductase, bounds at 0 (EC 1.5.1.34), encoded by Mfl289. Closed in the default model.
- D-Glucosamine 6-phosphate + H2O → D-Fructose 6-phosphate + Ammonium in the cytosol. Glucosamine-6-phosphate deaminase (EC 3.5.99.6), encoded by Mfl031.
- 2-Deoxy-D-ribose 1-phosphate ⇌ 2-Deoxy-D-ribose 5-phosphate in the cytosol. Phosphopentomutase 2 (deoxyribose) (EC 5.4.2.7), encoded by Mfl120.
- 2-Deoxy-D-ribose 5-phosphate → Acetaldehyde + Glyceraldehyde 3-phosphate in the cytosol. deoxyribose-phosphate aldolase (EC 4.1.2.4), encoded by Mfl121 or Mfl639.
- ATP + D-Ribose → ADP + H+ + alpha-D-Ribose 5-phosphate in the cytosol. ribokinase (EC 2.7.1.15), encoded by rbsK.
- alpha-D-Ribose 5-phosphate ⇌ alpha-D-Ribose 1-phosphate in the cytosol. Phosphopentomutase (EC 5.4.2, 5.4.2.2, 5.4.2.7), encoded by Mfl120.
- H2O + alpha,alpha'-Trehalose 6-phosphate → D-Glucose 6-phosphate + D-Glucose in the cytosol. trehalose-6-phosphate hydrolase (EC 3.2.1.122, 3.2.1.93), encoded by Mfl499.

Genes: Mfl515, Mfl526, Mfl558, Mfl347, Mfl446, Mfl289, Mfl121, Mfl639, Mfl031, Mfl514, Mfl120, rbsK, Mfl499

Subsystem: Alternate Carbon Metabolism